One subsystem of Path2Models BMID000000142658, a genome-scale metabolic model of Rhodanobacter sp. 2APBS1: 9 reactions and 8 genes.
The model assigns no subsystems; reactions are grouped by the KEGG pathway of their KEGG reaction, so a group may be only a fragment of its pathway. Arrows are two-way because the pipeline did not curate directions.

1. ATP:(R)-glycerate 3-phosphotransferase, EC 2.7.1.31
   H(+) + 3-phospho-D-glycerate + ADP ⇌ D-glycerate + ATP  (intracellular)
   Genes: R2APBS1_0842

2. D-Glyceraldehyde:NAD+ oxidoreductase, EC 1.2.1.3
   H2O + D-glyceraldehyde + NAD(+) ⇌ 2 H(+) + NADH(2-) + D-glycerate  (intracellular)
   Genes: R2APBS1_0097 or R2APBS1_2422

3. Digalactosyl-diacylglycerol galactohydrolase, EC 3.2.1.22
   3-[alpha-D-galactosyl-(1->6)-beta-D-galactosyl]-1,2-diacyl-sn-glycerol + H2O ⇌ D-galactopyranose + 1,2-diacyl-3-beta-D-galactosyl-sn-glycerol  (intracellular)
   Genes: R2APBS1_3424

4. acyl-CoA:1-acyl-sn-glycerol-3-phosphate 2-O-acyltransferase, EC 2.3.1.51
   a 1,2-diacylglycerol-3-phosphate + CoA ⇌ 1-acyl-sn-glycerol 3-phosphate + acyl-CoA  (intracellular)
   Genes: R2APBS1_0037

5. acyl-CoA:sn-glycerol-3-phosphate 1-O-acyltransferase, EC 2.3.1.15
   CoA + 1-acyl-sn-glycerol 3-phosphate ⇌ acyl-CoA + sn-glycerol 3-phosphate(2-)  (intracellular)
   Genes: R2APBS1_3563

6. ATP:glycerol 3-phosphotransferase, EC 2.7.1.30
   H(+) + sn-glycerol 3-phosphate(2-) + ADP ⇌ ATP + alditol  (intracellular)
   Genes: R2APBS1_0393

7. sn-glycerol-3-phosphate phosphohydrolase, EC 3.1.3.21
   H2O + sn-glycerol 3-phosphate(2-) ⇌ alditol + phosphate  (intracellular)
   Genes: R2APBS1_0393

8. ATP:1,2-diacylglycerol 3-phosphotransferase, EC 2.7.1.107
   H(+) + a 1,2-diacylglycerol-3-phosphate + ADP ⇌ ATP + 1,2-diacyl-sn-glycerol  (intracellular)
   Genes: R2APBS1_0893

9. 1,2-diacyl-sn-glycerol 3-phosphate phosphohydrolase, EC 3.1.3.4, 3.1.3.81
   1,2-diacyl-sn-glycerol + phosphate ⇌ a 1,2-diacylglycerol-3-phosphate + H2O  (intracellular)
   Genes: R2APBS1_0893

Genes: R2APBS1_0842, R2APBS1_0037, R2APBS1_3563, R2APBS1_0393, R2APBS1_0097, R2APBS1_2422, R2APBS1_3424, R2APBS1_0893

Subsystem: Glycerolipid metabolism